A KEGG organism pathway
Organism: Desulfitobacterium hafniense Y51 (Prokaryotes > Bacteria > Clostridia > Desulfitobacterium)
Derived from the reference map by orthology, which does not show that the pathway is active here.

Reaction sequence 1:
Step 1: D-Fructose 6-phosphate => D-Glucosamine 6-phosphate. L-Glutamine + D-Fructose 6-phosphate <=> L-Glutamate + D-Glucosamine 6-phosphate (R00768, EC 2.6.1.16). Catalysed by glutamine---fructose-6-phosphate transaminase (isomerizing): DSY4485.
Step 2: D-Glucosamine 6-phosphate => alpha-D-Glucosamine 1-phosphate. alpha-D-Glucosamine 1-phosphate <=> D-Glucosamine 6-phosphate (R02060, EC 5.4.2.10). Catalysed by phosphoglucosamine mutase: DSY4486.
Step 3: alpha-D-Glucosamine 1-phosphate => N-Acetyl-alpha-D-glucosamine 1-phosphate. Acetyl-CoA + alpha-D-Glucosamine 1-phosphate <=> CoA + N-Acetyl-alpha-D-glucosamine 1-phosphate (R05332, EC 2.3.1.157). Catalysed by bifunctional UDP-N-acetylglucosamine pyrophosphorylase / glucosamine-1-phosphate N-acetyltransferase: DSY0152.
Step 4: N-Acetyl-alpha-D-glucosamine 1-phosphate => UDP-N-acetyl-alpha-D-glucosamine. UTP + N-Acetyl-alpha-D-glucosamine 1-phosphate <=> Diphosphate + UDP-N-acetyl-alpha-D-glucosamine (R00416, EC 2.7.7.23). Catalysed by bifunctional UDP-N-acetylglucosamine pyrophosphorylase / glucosamine-1-phosphate N-acetyltransferase: DSY0152.
Step 5: UDP-N-acetyl-alpha-D-glucosamine => UDP-N-acetyl-3-(1-carboxyvinyl)-D-glucosamine. Phosphoenolpyruvate + UDP-N-acetyl-alpha-D-glucosamine <=> UDP-N-acetyl-3-(1-carboxyvinyl)-D-glucosamine + Orthophosphate (R00660, EC 2.5.1.7). Catalysed by UDP-N-acetylglucosamine 1-carboxyvinyltransferase: DSY2905, DSY4909.
Step 6: UDP-N-acetyl-3-(1-carboxyvinyl)-D-glucosamine => UDP-N-acetylmuramate. UDP-N-acetylmuramate + NAD+ <=> UDP-N-acetyl-3-(1-carboxyvinyl)-D-glucosamine + NADH + H+ (R03191, EC 1.3.1.98). Catalysed by UDP-N-acetylmuramate dehydrogenase: DSY2906. Alternatively: UDP-N-acetylmuramate + NADP+ <=> UDP-N-acetyl-3-(1-carboxyvinyl)-D-glucosamine + NADPH + H+ (R03192, EC 1.3.1.98). Catalysed by UDP-N-acetylmuramate dehydrogenase: DSY2906.

Reaction sequence 2:
Step 1: alpha-D-Glucose => alpha-D-Glucose 6-phosphate. ATP + alpha-D-Glucose <=> ADP + alpha-D-Glucose 6-phosphate (R01786, EC 2.7.1.2). Catalysed by glucokinase: DSY2007.
Step 2: alpha-D-Glucose 6-phosphate => D-Glucose 1-phosphate. D-Glucose 1-phosphate <=> alpha-D-Glucose 6-phosphate (R00959, EC 5.4.2.2). Catalysed by phosphoglucomutase: DSY1669.
Step 3: D-Glucose 1-phosphate => UDP-glucose. UTP + D-Glucose 1-phosphate <=> Diphosphate + UDP-glucose (R00289, EC 2.7.7.9). Catalysed by UTP--glucose-1-phosphate uridylyltransferase: DSY3353.

Reaction sequence 3:
Step 1: UDP-glucose <=> UDP-alpha-D-galactose (R00291, EC 5.1.3.2). Catalysed by UDP-glucose 4-epimerase: DSY3287.
Step 2: UDP-alpha-D-galactose <=> UDP-alpha-D-galactofuranose (R00505, EC 5.4.99.9). Catalysed by UDP-galactopyranose mutase: DSY3008.

Reaction sequence 4 (genes listed for only part of it):
Step 1: D-Glucose 1-phosphate => dTDP-glucose. dTTP + D-Glucose 1-phosphate <=> Diphosphate + dTDP-glucose (R02328, EC 2.7.7.24). Catalysed by glucose-1-phosphate thymidylyltransferase: DSY3317.
Step 2: dTDP-glucose => dTDP-4-oxo-6-deoxy-D-glucose. dTDP-glucose <=> dTDP-4-oxo-6-deoxy-D-glucose + H2O (R06513, EC 4.2.1.46). Catalysed by dTDP-glucose 4,6-dehydratase: DSY3316, DSY4430.
Step 3: dTDP-4-oxo-6-deoxy-D-glucose => dTDP-3-oxo-6-deoxy-D-glucose. Reaction R06424. No gene is listed for this step.
Step 4: dTDP-3-oxo-6-deoxy-D-glucose => dTDP-3-amino-3,6-dideoxy-D-glucose. Reaction R06423. No gene is listed for this step.
Step 5: dTDP-3-amino-3,6-dideoxy-D-glucose => dTDP-3-acetamido-3,6-dideoxy-alpha-D-glucose. Acetyl-CoA + dTDP-3-amino-3,6-dideoxy-D-glucose <=> CoA + dTDP-3-acetamido-3,6-dideoxy-alpha-D-glucose (R12549, EC 2.3.1.-). Catalysed by dTDP-D-Quip3N acetylase: DSY3314.

Further reactions:
UDP-N-acetyl-alpha-D-glucosamine => UDP-N-acetyl-2-amino-2-deoxy-D-glucuronate. UDP-N-acetyl-alpha-D-glucosamine + 2 NAD+ + H2O <=> UDP-N-acetyl-2-amino-2-deoxy-D-glucuronate + 2 NADH + 2 H+ (R00421, EC 1.1.1.136). Catalysed by UDP-N-acetyl-D-glucosamine dehydrogenase: DSY3346.
UDP-N-acetyl-2-amino-2-deoxy-D-glucuronate => UDP-2-acetamido-2-deoxy-alpha-D-ribo-hex-3-uluronate. UDP-N-acetyl-2-amino-2-deoxy-D-glucuronate + NAD+ <=> UDP-2-acetamido-2-deoxy-alpha-D-ribo-hex-3-uluronate + NADH + H+ (R10140, EC 1.1.1.335). Catalysed by UDP-N-acetyl-2-amino-2-deoxyglucuronate dehydrogenase: DSY3345.
UDP-glucose => UDP-glucuronate. UDP-glucose + H2O + 2 NAD+ <=> UDP-glucuronate + 2 NADH + 2 H+ (R00286, EC 1.1.1.22). Catalysed by UDPglucose 6-dehydrogenase: DSY2447.
UDP-N-acetyl-alpha-D-glucosamine <=> UDP-N-acetyl-D-mannosamine (R00420, EC 5.1.3.14). Catalysed by UDP-N-acetylglucosamine 2-epimerase (non-hydrolysing): DSY4924.
D-Glucose 1-phosphate => ADP-glucose. ATP + D-Glucose 1-phosphate <=> Diphosphate + ADP-glucose (R00948, EC 2.7.7.27). Catalysed by glucose-1-phosphate adenylyltransferase: DSY2037, DSY2038.
alpha-D-Glucose 6-phosphate <=> D-Fructose 6-phosphate (R13199, EC 5.3.1.9). Catalysed by glucose-6-phosphate isomerase: DSY2034.
UDP-L-arabinose <=> UDP-L-arabinofuranose (R09009, EC 5.4.99.9). Catalysed by UDP-galactopyranose mutase: DSY3008.

This pathway is Biosynthesis of nucleotide sugars - Desulfitobacterium hafniense Y51.
KEGG pathway dsy01250
Class: Pathway map

Modules complete in this genome:
UDP-Glc biosynthesis, Glc => UDP-Glc (M00549)
UDP-GlcNAc biosynthesis, prokaryotes, Fru-6P => UDP-GlcNAc (M00909)
UDP-MurNAc biosynthesis, Fru-6P => UDP-MurNAc (M00995)
UDP-Galf biosynthesis, UDP-Glc => UDP-Galf (M01004)
